KBase model GCF_001865855.1: Histidine metabolism
Organism: Nocardia seriolae
16 reactions and 33 genes.
The model file names no subsystems; reactions are grouped by the subsystem or pathway that their identifiers have in BiGG, VMH, KEGG or MetaCyc, so a group may be only a fragment of its pathway.

- 2-Oxoglutarate + L-histidinol-phosphate <-> L-Glutamate + imidazole acetol-phosphate in the cytosol. 5-Amino-2-oxopentanoate:2-oxoglutarate aminotransferase (EC 2.6.1.9), encoded by NS506_RS04145 and NS506_RS16920.
- H2O + N-Formyl-L-glutamate <-> L-Glutamate + Formate in the cytosol. N-Formyl-L-glutamate amidohydrolase (EC 3.5.1.68), encoded by (NS506_RS03975 and NS506_RS31255 and NS506_RS27895 and NS506_RS02595) or NS506_RS13540.
- ATP + PRPP -> PPi + H+ + Phosphoribosyl-ATP in the cytosol. 1-(5-phospho-D-ribosyl)-ATP:diphosphate phospho-alpha-D-ribosyl-transferase (EC 2.4.2.17), encoded by NS506_RS24910.
- H2O + Phosphoribosyl-ATP -> PPi + 2 H+ + Phosphoribosyl-AMP in the cytosol. Phosphoribosyl-ATP pyrophosphohydrolase (EC 3.6.1.31), encoded by NS506_RS24915 and NS506_RS16965.
- H2O + Phosphoribosyl-AMP <-> phosphoribosylformiminoaicar-phosphate in the cytosol. 1-(5-phospho-D-ribosyl)-AMP 1,6-hydrolase (EC 3.5.4.19), encoded by NS506_RS24915 and NS506_RS16965.
- H+ + phosphoribosylformiminoaicar-phosphate <-> phosphoribulosylformimino-AICAR-phosphate in the cytosol. N-(5'-Phospho-D-ribosylformimino)-5-amino-1- (5''-phospho-D-ribosyl)-4-imidazolecarboxamide ketol-isomerase (EC 5.3.1.16), encoded by NS506_RS16950.
- L-Glutamine + phosphoribulosylformimino-AICAR-phosphate -> L-Glutamate + 2 H+ + D-erythro-imidazol-glycerol-phosphate + AICAR in the cytosol. Imidazole-glycerol-3-phosphate synthase (EC 2.4.2.-, 4.1.3.-, 4.3.2.10), encoded by NS506_RS16930 and NS506_RS16960.
- D-erythro-imidazol-glycerol-phosphate -> H2O + imidazole acetol-phosphate in the cytosol. D-erythro-1-(Imidazol-4-yl)glycerol 3-phosphate hydro-lyase (EC 4.2.1.19), encoded by NS506_RS16925.
- H2O + L-histidinol-phosphate -> Phosphate + L-Histidinol in the cytosol. L-Histidinol-phosphate phosphohydrolase (EC 3.1.3.15), encoded by NS506_RS16955 and NS506_RS12315.
- NAD + L-Histidinol <-> NADH + H+ + L-Histidinal in the cytosol. L-Histidinol:NAD+ oxidoreductase (EC 1.1.1.23), encoded by NS506_RS16915.
- H2O + NAD + L-Histidinal -> NADH + 2 H+ + L-Histidine in the cytosol. L-Histidinal:NAD+ oxidoreductase (EC 1.1.1.23), encoded by NS506_RS16915.
- L-Histidine -> NH3 + Urocanate in the cytosol. L-histidine ammonia-lyase (urocanate-forming) (EC 4.3.1.3), encoded by NS506_RS13530.
- H+ + 4-Imidazolone-5-propanoate <-> H2O + Urocanate in the cytosol. 4,5-Dihydro-4-oxo-5-imidazolepropanoate hydro-lyase (EC 4.2.1.49), encoded by NS506_RS13535.
- H2O + H+ + 4-Imidazolone-5-propanoate -> N-Formimino-L-glutamate in the cytosol. 4-imidazolone-5-propanoate amidohydrolase (EC 3.5.2.7), encoded by NS506_RS13550.
- H2O + N-Formimino-L-glutamate <-> NH3 + N-Formyl-L-glutamate in the cytosol. N-Formimino-L-glutamate iminohydrolase (EC 3.5.3.13), encoded by NS506_RS13545.
- H2O + NAD + Imidazole acetaldehyde -> NADH + 2 H+ + 4-Imidazoleacetate in the cytosol. Imidazole acetaldehyde:NAD+ oxidoreductase (EC 1.2.1.3), encoded by NS506_RS01660 and NS506_RS02065 and NS506_RS02010 and NS506_RS05355 and NS506_RS25195 and NS506_RS05095 and NS506_RS22335 and NS506_RS22880 and NS506_RS28640 and NS506_RS11385 and NS506_RS22315 and NS506_RS10295.

Genes: NS506_RS04145, NS506_RS16920, NS506_RS13530, NS506_RS13545, NS506_RS24910, NS506_RS16955, NS506_RS12315, NS506_RS16915, NS506_RS03975, NS506_RS31255, NS506_RS27895, NS506_RS02595, NS506_RS13540, NS506_RS24915, NS506_RS16965, NS506_RS16950, NS506_RS13550, NS506_RS16930, NS506_RS16960, NS506_RS01660, NS506_RS02065, NS506_RS02010, NS506_RS05355, NS506_RS25195, NS506_RS05095, NS506_RS22335, NS506_RS22880, NS506_RS28640, NS506_RS11385, NS506_RS22315, NS506_RS10295, NS506_RS13535, NS506_RS16925